Gut microbiome atlas model msp_0399: Valine, leucine and isoleucine biosynthesis
Organism: Faecalibacterium prausnitzii 5 (metagenomic species pangenome msp_0399)
12 reactions.
The model file names no subsystems; reactions are grouped by the subsystem or pathway that their identifiers have in BiGG, VMH, KEGG or MetaCyc, so a group may be only a fragment of its pathway.

1. rxn00735, EC 1.1.1.85
   NADH + CO2 + 2-Oxobutyrate <=> NAD + D-erythro-3-Methylmalate  (cytosol)

2. rxn02751
   H2O + Citraconate <=> D-erythro-3-Methylmalate  (cytosol)

3. 3-Carboxy-3-hydroxy-4-methylpentanoate 3-methyl-2-oxobutanoate-lyase (rxn00902), EC 2.3.3.13, 4.1.3.12
   H2O + Acetyl-CoA + 3-Methyl-2-oxobutanoate => CoA + H+ + 2-Isopropylmalate  (cytosol)

4. 2-Isopropylmalate hydro-lyase (rxn02789), EC 4.2.1.33
   2-Isopropylmalate <=> H2O + 2-Isopropylmaleate  (cytosol)

5. 3-Isopropylmalate hydro-lyase (rxn02811), EC 4.2.1.33
   3-Isopropylmalate <=> H2O + 2-Isopropylmaleate  (cytosol)

6. (R)-2-Methylmalate hydro-lyase (rxn02749), EC 4.2.1.35
   D-Citramalate <=> H2O + Citraconate  (cytosol)

7. 3-Isopropylmalate:NAD+ oxidoreductase (rxn03062), EC 1.1.1.85
   NAD + 3-Isopropylmalate <=> NADH + H+ + 2-isopropyl-3-oxosuccinate  (cytosol)

8. (R)-2,3-Dihydroxy-3-methylbutanoate:NADP+ oxidoreductase (rxn03068), EC 1.1.1.86
   NADPH + H+ + 2-Oxo-3-hydroxyisovalerate => NADP + 2,3-Dihydroxy-isovalerate  (cytosol)

9. 2-aceto-2-hydroxybutanoate synthase (rxn08043), EC 4.1.3.18
   Pyruvate + H+ + 2-Oxobutyrate => CO2 + 2-Aceto-2-hydroxybutanoate  (cytosol)

10. (S)-2-Aceto-2-hydroxybutanoate:NADP+ oxidoreductase (isomerizing) (rxn03436), EC 1.1.1.86, 5.4.99.3
   2-Aceto-2-hydroxybutanoate <=> (R)-3-Hydroxy-3-methyl-2-oxopentanoate  (cytosol)

11. (R)-2,3-Dihydroxy-3-methylpentanoate:NADP+ oxidoreductase (rxn03435), EC 1.1.1.86
   NADPH + H+ + (R)-3-Hydroxy-3-methyl-2-oxopentanoate => NADP + 2,3-Dihydroxy-3-methylvalerate  (cytosol)

12. (R)-2,3-Dihydroxy-3-methylpentanoate hydro-lyase (rxn03437), EC 4.2.1.9
   2,3-Dihydroxy-3-methylvalerate => H2O + 3MOP  (cytosol)